NT5068 (franciscozorrilla/melanie_screen_GEMs): Folate Metabolism
Organism: an organism or community that the file does not name
10 reactions and 9 genes.
The model file names no subsystems; reactions are grouped by the subsystem or pathway that their identifiers have in BiGG, VMH, KEGG or MetaCyc, so a group may be only a fragment of its pathway.

1. Formate-tetrahydrofolate ligase, EC 6.3.4.3
   ATP + Formate + 5,6,7,8-Tetrahydrofolate => 10-Formyltetrahydrofolate + ADP + Phosphate  (cytosol)
   Genes: NZ_CP019962_1_974

2. Methenyltetrahydrofolate cyclohydrolase, EC 3.5.4.9
   H2O + 5,10-Methenyltetrahydrofolate <=> 10-Formyltetrahydrofolate + H+  (cytosol)
   Genes: NZ_CP019962_1_975 or NZ_CP019962_1_976

3. Glycolaldehyde dehydrogenase, EC 1.2.1.21
   Glycolaldehyde + H2O + NAD+ => Glycolate + 2 H+ + NADH  (cytosol)

4. Glycine Cleavage System, EC 2.1.2.10
   Glycine + NAD+ + 5,6,7,8-Tetrahydrofolate => CO2 + 5,10-Methylenetetrahydrofolate + NADH + Ammonium  (cytosol)
   Genes: NZ_CP019962_1_2612 or (NZ_CP019962_1_979 and NZ_CP019962_1_980)

5. Methylenetetrahydrofolate dehydrogenase (NADP), EC 1.5.1.5
   5,10-Methylenetetrahydrofolate + NADP+ <=> 5,10-Methenyltetrahydrofolate + NADPH  (cytosol)
   Genes: NZ_CP019962_1_976

6. Tetrahydrofolate aminomethyltransferase, EC 2.1.2.10
   H2O + 5,10-Methenyltetrahydrofolate => 5-Formyltetrahydrofolate + H+  (cytosol)

7. 5 formethyltetrahydrofolate cyclo ligase, EC 6.3.3.2
   5-Formyltetrahydrofolate + ATP => ADP + 5,10-Methenyltetrahydrofolate + Phosphate  (cytosol)
   Genes: NZ_CP019962_1_53

8. 5 10 methylenetetrahydrofolatereductase  NADPH, EC 1.5.1.20
   2 H+ + 5,10-Methylenetetrahydrofolate + NADPH => 5-Methyltetrahydrofolate + NADP+  (cytosol)
   Genes: NZ_CP019962_1_3662

9. 2-amino-4-hydroxy-6-hydroxymethyldihydropteridine diphosphokinase
   ATP + 2 Amino 4 hydroxy 6 hydroxymethyl 7 8 dihydropteridine => AMP + H+ + 2 Amino 4 hydroxy 6 hydroxymethyl 7 8 dihydropteridine diphosphate C7H8N5O8P2  (cytosol)
   Genes: NZ_CP019962_1_1955

10. Dihydropteroate synthase, EC 2.5.1.15
   4-Aminobenzoate + 2 Amino 4 hydroxy 6 hydroxymethyl 7 8 dihydropteridine diphosphate C7H8N5O8P2 => Dihydropteroate + Diphosphate  (cytosol)